Pyrimidine metabolism in an organism or community that the file does not name
Subsystem of HOT1A3_carveme_annotations_gapfill_model_SEED_model (wosnat/HOT1A3-model), a genome-scale metabolic model of an organism or community that the file does not name. It holds 42 reactions and 33 genes.
The model file names no subsystems; reactions are grouped by the subsystem or pathway that their identifiers have in BiGG, VMH, KEGG or MetaCyc, so a group may be only a fragment of its pathway.

1. ATP:CMP phosphotransferase, EC 2.7.4.14, 2.7.4.25
   ATP + CMP + H+ ⇌ ADP + CDP  (cytosol_0)
   Genes: ACZ81_RS10675

2. 2'-Deoxycytidine diphosphate:oxidized-thioredoxin 2'-oxidoreductase, EC 1.17.4.1
   CDP + trdrd → H2O + dCDP + trdox  (cytosol_0)
   Genes: ACZ81_RS04330 or ACZ81_RS02350 or ACZ81_RS02285 or ACZ81_RS10705 or ACZ81_RS10700

3. ATP dCDP phosphotransferase, EC 2.7.4.6
   ATP + dCDP ⇌ ADP + dCTP  (cytosol_0)
   Genes: ACZ81_RS13495 or ACZ81_RS12780

4. dCTP aminohydrolase, EC 3.5.4.13
   H2O + H+ + dCTP → NH3 + dUTP  (cytosol_0)
   Genes: ACZ81_RS12115

5. ATP dUDP phosphotransferase, EC 2.7.4.6
   ATP + dUDP ⇌ ADP + dUTP  (cytosol_0)
   Genes: ACZ81_RS12780 or ACZ81_RS13495

6. dCTP nucleotidohydrolase, EC 3.6.1.12, 3.6.1.65, 3.6.1.9
   H2O + dCTP → PPi + 2 H+ + dCMP  (cytosol_0)
   Genes: ACZ81_RS03565

7. ATP dCMP phosphotransferase, EC 2.7.4.14, 2.7.4.25
   ATP + H+ + dCMP ⇌ ADP + dCDP  (cytosol_0)
   Genes: ACZ81_RS10675

8. 2'-Deoxycytidine 5'-monophosphate phosphohydrolase, EC 3.1.3.-, 3.1.3.5
   H2O + dCMP → Phosphate + Deoxycytidine  (cytosol_0)
   Genes: ACZ81_RS11245

9. Deoxycytidine aminohydrolase, EC 3.5.4.14, 3.5.4.5
   H2O + H+ + Deoxycytidine → NH3 + Deoxyuridine  (cytosol_0)
   Genes: ACZ81_RS09645

10. ATP:deoxyuridine 5'-phosphotransferase, EC 2.7.1.21
   ATP + Deoxyuridine → ADP + H+ + dUMP  (cytosol_0)
   Genes: ACZ81_RS13960

11. ATP dUMP phosphotransferase, EC 2.7.4.4, 2.7.4.9
   ATP + H+ + dUMP ⇌ ADP + dUDP  (cytosol_0)
   Genes: ACZ81_RS04840

12. 2 Deoxyuridine 5 monophosphate phosphohydrolase, EC 3.1.3.5
   H2O + dUMP → Phosphate + Deoxyuridine  (cytosol_0)
   Genes: ACZ81_RS11245

13. 5,10-Methylenetetrahydrofolate:dUMP C-methyltransferase, EC 2.1.1.45
   5-10-Methylenetetrahydrofolate + dUMP → dTMP + Dihydrofolate  (cytosol_0)
   Genes: ACZ81_RS02825

14. Thymidylate 5'-phosphohydrolase, EC 3.1.3.35, 3.1.3.5
   H2O + dTMP → Phosphate + Thymidine  (cytosol_0)
   Genes: ACZ81_RS11245

15. ATP:thymidine 5'-phosphotransferase, EC 2.7.1.21
   ATP + Thymidine → ADP + H+ + dTMP  (cytosol_0)
   Genes: ACZ81_RS13960

16. ATP:dTMP phosphotransferase, EC 2.7.4.12, 2.7.4.13, 2.7.4.9
   ATP + H+ + dTMP ⇌ ADP + dTDP  (cytosol_0)
   Genes: ACZ81_RS08590

17. ATP dTDP phosphotransferase, EC 2.7.4.6
   ATP + dTDP ⇌ ADP + TTP  (cytosol_0)
   Genes: ACZ81_RS13495 or ACZ81_RS12780

18. NADPH oxidized thioredoxin oxidoreductase, EC 1.6.4.5, 1.8.1.9
   NADPH + H+ + trdox ⇌ NADP + trdrd  (cytosol_0)
   Genes: ACZ81_RS02350 or ACZ81_RS02285 or ACZ81_RS09235 or ACZ81_RS04330 or ACZ81_RS15795

19. 2 Deoxyuridine 5 diphosphate oxidized thioredoxin 2 oxidoreductase, EC 1.17.4.1
   UDP + trdrd → H2O + dUDP + trdox  (cytosol_0)
   Genes: ACZ81_RS04330 or ACZ81_RS02350 or ACZ81_RS02285 or ACZ81_RS10705 or ACZ81_RS10700

20. ATP CDP phosphotransferase, EC 2.7.4.6
   ATP + CDP ⇌ ADP + CTP  (cytosol_0)
   Genes: ACZ81_RS13495 or ACZ81_RS12780

21. CTP phosphohydrolase, EC 3.6.1.15, 3.6.1.5
   H2O + CTP → Phosphate + H+ + CDP  (cytosol_0)
   Genes: ACZ81_RS02185 or ACZ81_RS19755

22. CTP diphosphohydrolase diphosphate forming, EC 3.6.1.-, 3.6.1.65, 3.6.1.8
   H2O + CTP → PPi + CMP + 2 H+  (cytosol_0)
   Genes: ACZ81_RS03565

23. (S)-Dihydroorotate amidohydrolase, EC 3.5.2.3
   H2O + S-Dihydroorotate ⇌ H+ + N-Carbamoyl-L-aspartate  (cytosol_0)
   Genes: ACZ81_RS18105 or ACZ81_RS01845

24. GTP:cytidine 5'-phosphotransferase, EC 2.7.1.-, 2.7.1.48
   GTP + Cytidine → GDP + CMP + H+  (cytosol_0)
   Genes: ACZ81_RS16760

25. UDP phosphohydrolase, EC 3.6.1.5, 3.6.1.6
   H2O + UDP → Phosphate + 2 H+ + UMP  (cytosol_0)
   Genes: ACZ81_RS02160

26. ATP UMP phosphotransferase, EC 2.7.4.14, 2.7.4.22, 2.7.4.4
   ATP + H+ + UMP ⇌ ADP + UDP  (cytosol_0)
   Genes: ACZ81_RS04840 or ACZ81_RS10675

27. hydrogen carbonate L glutamine amido ligase ADP forming carbamate phosphorylating, EC 6.3.5.5
   H2O + 2 ATP + L-Glutamine + H2CO3 → 2 ADP + Phosphate + L-Glutamate + 2 H+ + Carbamoylphosphate  (cytosol_0)
   Genes: ACZ81_RS07085 or ACZ81_RS01845 or ACZ81_RS07090

28. Carbamoyl-phosphate:L-aspartate carbamoyltransferase, EC 2.1.3.2
   L-Aspartate + Carbamoylphosphate → Phosphate + H+ + N-Carbamoyl-L-aspartate  (cytosol_0)
   Genes: ACZ81_RS01845

29. ATP:cytidine 5'-phosphotransferase, EC 2.7.1.-, 2.7.1.213, 2.7.1.48
   ATP + Cytidine → ADP + CMP + H+  (cytosol_0)
   Genes: ACZ81_RS16760

30. Cytidine ribohydrolase, EC 3.2.2.3, 3.2.2.8
   H2O + Cytidine ⇌ D-Ribose + Cytosine  (cytosol_0)
   Genes: ACZ81_RS14570

31. Uridine ribohydrolase, EC 3.2.2.3, 3.2.2.8
   H2O + Uridine ⇌ Uracil + D-Ribose  (cytosol_0)
   Genes: ACZ81_RS14570

32. UMP diphosphate phospho alpha D ribosyltransferase, EC 2.4.2.9
   Uracil + PRPP → PPi + H+ + UMP  (cytosol_0)
   Genes: ACZ81_RS13980

33. S dihydroorotate fumarate oxidoreductase, EC 1.3.3.1, 1.3.98.1
   O2 + S-Dihydroorotate → H2O2 + Orotate  (cytosol_0)
   Genes: ACZ81_RS10255

34. Orotidine 5 phosphate diphosphate phospho alpha D ribosyl transferase, EC 2.4.2.10
   PRPP + Orotate → PPi + H+ + Orotidylic acid  (cytosol_0)
   Genes: ACZ81_RS19750

35. orotidine 5 phosphate carboxy lyase UMP forming, EC 4.1.1.23
   H+ + Orotidylic acid → CO2 + UMP  (cytosol_0)
   Genes: ACZ81_RS10640

36. Cytidine aminohydrolase, EC 3.5.4.5
   H2O + H+ + Cytidine → NH3 + Uridine  (cytosol_0)
   Genes: ACZ81_RS09645

37. GTP:uridine 5'-phosphotransferase, EC 2.7.1.48
   GTP + Uridine → GDP + H+ + UMP  (cytosol_0)
   Genes: ACZ81_RS16760

38. ATP:uridine 5'-phosphotransferase, EC 2.7.1.48
   ATP + Uridine → ADP + H+ + UMP  (cytosol_0)
   Genes: ACZ81_RS16760

39. ATP UDP phosphotransferase, EC 2.7.4.6
   ATP + UDP ⇌ ADP + UTP  (cytosol_0)
   Genes: ACZ81_RS13495 or ACZ81_RS12780

40. Uridine triphosphate pyrophosphohydrolase, EC 3.6.1.19, 3.6.1.8
   H2O + UTP → PPi + 2 H+ + UMP  (cytosol_0)
   Genes: ACZ81_RS01140 or ACZ81_RS03565

41. UTP L glutamine amido ligase ADP forming, EC 6.3.4.2
   H2O + ATP + L-Glutamine + UTP → ADP + Phosphate + L-Glutamate + CTP + 2 H+  (cytosol_0)
   Genes: ACZ81_RS04580

42. UTP:ammonia ligase(ADP-forming), EC 6.3.4.2
   ATP + NH3 + UTP → ADP + Phosphate + CTP + 2 H+  (cytosol_0)
   Genes: ACZ81_RS04580

Genes: ACZ81_RS10675, ACZ81_RS13495, ACZ81_RS12780, ACZ81_RS11245, ACZ81_RS10640, ACZ81_RS19750, ACZ81_RS18105, ACZ81_RS01845, ACZ81_RS16760, ACZ81_RS01140, ACZ81_RS03565, ACZ81_RS13960, ACZ81_RS13980, ACZ81_RS14570, ACZ81_RS04580, ACZ81_RS02185, ACZ81_RS19755, ACZ81_RS02160, ACZ81_RS07085, ACZ81_RS07090, ACZ81_RS12115, ACZ81_RS04840, ACZ81_RS09645, ACZ81_RS10255, ACZ81_RS04330, ACZ81_RS02350, ACZ81_RS02285, ACZ81_RS10705, ACZ81_RS10700, ACZ81_RS08590, ACZ81_RS09235, ACZ81_RS15795, ACZ81_RS02825